modelKMX_Hemoglobin (edkerk/pcSecYeastSpecies): Reactions with no subsystem (part 6 of 106)
Organism: an organism or community that the file does not name
17128 reactions and 738 genes.

1083. choline[c]+NAD[c]<=>betaine aldehyde[c]+H+[c]+NADH[c]
   H+ + NADH + betaine aldehyde -> NAD + choline  (cytoplasm)
   Genes: KLMA_40220

1084. choline[c]+NAD[c]<=>betaine aldehyde[c]+H+[c]+NADH[c]
   NAD + choline -> H+ + NADH + betaine aldehyde  (cytoplasm)
   Genes: KLMA_80306

1085. choline[c]+NAD[c]<=>betaine aldehyde[c]+H+[c]+NADH[c]
   H+ + NADH + betaine aldehyde -> NAD + choline  (cytoplasm)
   Genes: KLMA_80306

1086. choline[c]+NAD[c]<=>betaine aldehyde[c]+H+[c]+NADH[c]
   NAD + choline -> H+ + NADH + betaine aldehyde  (cytoplasm)
   Genes: KLMA_20158

1087. choline[c]+NAD[c]<=>betaine aldehyde[c]+H+[c]+NADH[c]
   H+ + NADH + betaine aldehyde -> NAD + choline  (cytoplasm)
   Genes: KLMA_20158

1088. choline[c]+NAD[c]<=>betaine aldehyde[c]+H+[c]+NADH[c]
   NAD + choline -> H+ + NADH + betaine aldehyde  (cytoplasm)
   Genes: KLMA_20005

1089. choline[c]+NAD[c]<=>betaine aldehyde[c]+H+[c]+NADH[c]
   H+ + NADH + betaine aldehyde -> NAD + choline  (cytoplasm)
   Genes: KLMA_20005

1090. choline[c]+NAD[c]<=>betaine aldehyde[c]+H+[c]+NADH[c]
   NAD + choline -> H+ + NADH + betaine aldehyde  (cytoplasm)
   Genes: KLMA_50315

1091. choline[c]+NAD[c]<=>betaine aldehyde[c]+H+[c]+NADH[c]
   H+ + NADH + betaine aldehyde -> NAD + choline  (cytoplasm)
   Genes: KLMA_50315

1092. choline[c]+NAD[c]<=>betaine aldehyde[c]+H+[c]+NADH[c]
   NAD + choline -> H+ + NADH + betaine aldehyde  (cytoplasm)
   Genes: KLMA_40624

1093. choline[c]+NAD[c]<=>betaine aldehyde[c]+H+[c]+NADH[c]
   H+ + NADH + betaine aldehyde -> NAD + choline  (cytoplasm)
   Genes: KLMA_40624

1094. choline[c]+NADP(+)[c]<=>betaine aldehyde[c]+H+[c]+NADPH[c]
   NADP(+) + choline -> H+ + NADPH + betaine aldehyde  (cytoplasm)
   Genes: KLMA_40102

1095. choline[c]+NADP(+)[c]<=>betaine aldehyde[c]+H+[c]+NADPH[c]
   H+ + NADPH + betaine aldehyde -> NADP(+) + choline  (cytoplasm)
   Genes: KLMA_40102

1096. choline[c]+NADP(+)[c]<=>betaine aldehyde[c]+H+[c]+NADPH[c]
   NADP(+) + choline -> H+ + NADPH + betaine aldehyde  (cytoplasm)
   Genes: KLMA_40220

1097. choline[c]+NADP(+)[c]<=>betaine aldehyde[c]+H+[c]+NADPH[c]
   H+ + NADPH + betaine aldehyde -> NADP(+) + choline  (cytoplasm)
   Genes: KLMA_40220

1098. choline[c]+NADP(+)[c]<=>betaine aldehyde[c]+H+[c]+NADPH[c]
   NADP(+) + choline -> H+ + NADPH + betaine aldehyde  (cytoplasm)
   Genes: KLMA_80306

1099. choline[c]+NADP(+)[c]<=>betaine aldehyde[c]+H+[c]+NADPH[c]
   H+ + NADPH + betaine aldehyde -> NADP(+) + choline  (cytoplasm)
   Genes: KLMA_80306

1100. choline[c]+NADP(+)[c]<=>betaine aldehyde[c]+H+[c]+NADPH[c]
   NADP(+) + choline -> H+ + NADPH + betaine aldehyde  (cytoplasm)
   Genes: KLMA_20158

1101. choline[c]+NADP(+)[c]<=>betaine aldehyde[c]+H+[c]+NADPH[c]
   H+ + NADPH + betaine aldehyde -> NADP(+) + choline  (cytoplasm)
   Genes: KLMA_20158

1102. choline[c]+NADP(+)[c]<=>betaine aldehyde[c]+H+[c]+NADPH[c]
   NADP(+) + choline -> H+ + NADPH + betaine aldehyde  (cytoplasm)
   Genes: KLMA_20005

1103. choline[c]+NADP(+)[c]<=>betaine aldehyde[c]+H+[c]+NADPH[c]
   H+ + NADPH + betaine aldehyde -> NADP(+) + choline  (cytoplasm)
   Genes: KLMA_20005

1104. choline[c]+NADP(+)[c]<=>betaine aldehyde[c]+H+[c]+NADPH[c]
   NADP(+) + choline -> H+ + NADPH + betaine aldehyde  (cytoplasm)
   Genes: KLMA_50315

1105. choline[c]+NADP(+)[c]<=>betaine aldehyde[c]+H+[c]+NADPH[c]
   H+ + NADPH + betaine aldehyde -> NADP(+) + choline  (cytoplasm)
   Genes: KLMA_50315

1106. choline[c]+NADP(+)[c]<=>betaine aldehyde[c]+H+[c]+NADPH[c]
   NADP(+) + choline -> H+ + NADPH + betaine aldehyde  (cytoplasm)
   Genes: KLMA_40624

1107. choline[c]+NADP(+)[c]<=>betaine aldehyde[c]+H+[c]+NADPH[c]
   H+ + NADPH + betaine aldehyde -> NADP(+) + choline  (cytoplasm)
   Genes: KLMA_40624

1108. (3R)-3-Hydroxyhexanoyl-[acyl-carrier-protein]:NADP+ oxidoreductase
   NADP(+) + (R)-3-hydroxyhexanoyl-[acp] -> H+ + NADPH + 3-oxohexanoyl-[acp]  (cytoplasm)
   Genes: KLMA_40526

1109. (3R)-3-Hydroxyhexanoyl-[acyl-carrier-protein]:NADP+ oxidoreductase
   H+ + NADPH + 3-oxohexanoyl-[acp] -> NADP(+) + (R)-3-hydroxyhexanoyl-[acp]  (cytoplasm)
   Genes: KLMA_40526

1110. (3R)-3-Hydroxyhexanoyl-[acyl-carrier-protein]:NADP+ oxidoreductase
   NADP(+) + (R)-3-hydroxyhexanoyl-[acp] -> H+ + NADPH + 3-oxohexanoyl-[acp]  (cytoplasm)
   Genes: KLMA_70219

1111. (3R)-3-Hydroxyhexanoyl-[acyl-carrier-protein]:NADP+ oxidoreductase
   H+ + NADPH + 3-oxohexanoyl-[acp] -> NADP(+) + (R)-3-hydroxyhexanoyl-[acp]  (cytoplasm)
   Genes: KLMA_70219

1112. Hexanoyl-[acyl-carrier protein]:oxoacyl- and enoyl-reducing and thioester-hydrolysing)
   NADP(+) + hexanoyl-[acp] -> H+ + NADPH + trans-hex-2-enoyl-[acp]  (cytoplasm)
   Genes: KLMA_60271

1113. (3R)-3-Hydroxybutanoyl-[acyl-carrier-protein] hydro-lyase
   H2O + trans-hex-2-enoyl-[acp] -> (R)-3-hydroxyhexanoyl-[acp]  (cytoplasm)
   Genes: KLMA_40526

1114. (3R)-3-Hydroxybutanoyl-[acyl-carrier-protein] hydro-lyase
   (R)-3-hydroxyhexanoyl-[acp] -> H2O + trans-hex-2-enoyl-[acp]  (cytoplasm)
   Genes: KLMA_40526

1115. (3R)-3-Hydroxybutanoyl-[acyl-carrier-protein] hydro-lyase
   H2O + trans-hex-2-enoyl-[acp] -> (R)-3-hydroxyhexanoyl-[acp]  (cytoplasm)
   Genes: KLMA_70219

1116. (3R)-3-Hydroxybutanoyl-[acyl-carrier-protein] hydro-lyase
   (R)-3-hydroxyhexanoyl-[acp] -> H2O + trans-hex-2-enoyl-[acp]  (cytoplasm)
   Genes: KLMA_70219

1117. Hexanoyl-[acyl-carrier protein]:malonyl-CoA C-acyltransferase(decarboxylating, oxoacyl- and enoyl-reducing)
   H+ + NADH + trans-hex-2-enoyl-[acp] -> NAD + hexanoyl-[acp]  (cytoplasm)
   Genes: KLMA_40526

1118. Hexanoyl-[acyl-carrier protein]:malonyl-CoA C-acyltransferase(decarboxylating, oxoacyl- and enoyl-reducing)
   NAD + hexanoyl-[acp] -> H+ + NADH + trans-hex-2-enoyl-[acp]  (cytoplasm)
   Genes: KLMA_40526

1119. Hexanoyl-[acyl-carrier protein]:malonyl-CoA C-acyltransferase(decarboxylating, oxoacyl- and enoyl-reducing)
   H+ + NADH + trans-hex-2-enoyl-[acp] -> NAD + hexanoyl-[acp]  (cytoplasm)
   Genes: KLMA_70219

1120. Hexanoyl-[acyl-carrier protein]:malonyl-CoA C-acyltransferase(decarboxylating, oxoacyl- and enoyl-reducing)
   NAD + hexanoyl-[acp] -> H+ + NADH + trans-hex-2-enoyl-[acp]  (cytoplasm)
   Genes: KLMA_70219

1121. Hexanoyl-[acyl-carrier protein]:oxoacyl- and enoyl-reducing and thioester-hydrolysing)
   H+ + NADPH + trans-hex-2-enoyl-[acp] -> NADP(+) + hexanoyl-[acp]  (cytoplasm)
   Genes: KLMA_60271

1122. Octanoyl-[acyl-carrier protein]:malonyl-CoA C-acyltransferase(decarboxylating, oxoacyl- and enoyl-reducing and thioester-hydrolysing)
   NADP(+) + octanoyl-ACP -> H+ + NADPH + trans-oct-2-enoyl-[acp]  (cytoplasm)
   Genes: KLMA_60271

1123. (3R)-3-Hydroxybutanoyl-[acyl-carrier-protein] hydro-lyase;
   H2O + trans-oct-2-enoyl-[acp] -> (3R)-3-hydroxyoctanoyl-[acp]  (cytoplasm)
   Genes: KLMA_40526

1124. (3R)-3-Hydroxybutanoyl-[acyl-carrier-protein] hydro-lyase;
   (3R)-3-hydroxyoctanoyl-[acp] -> H2O + trans-oct-2-enoyl-[acp]  (cytoplasm)
   Genes: KLMA_40526

1125. (3R)-3-Hydroxybutanoyl-[acyl-carrier-protein] hydro-lyase;
   H2O + trans-oct-2-enoyl-[acp] -> (3R)-3-hydroxyoctanoyl-[acp]  (cytoplasm)
   Genes: KLMA_70219

1126. (3R)-3-Hydroxybutanoyl-[acyl-carrier-protein] hydro-lyase;
   (3R)-3-hydroxyoctanoyl-[acp] -> H2O + trans-oct-2-enoyl-[acp]  (cytoplasm)
   Genes: KLMA_70219

1127. Octanoyl-[acyl-carrier protein]:malonyl-CoA C-acyltransferase(decarboxylating, oxoacyl- and enoyl-reducing)
   H+ + NADH + trans-oct-2-enoyl-[acp] -> NAD + octanoyl-ACP  (cytoplasm)
   Genes: KLMA_40526

1128. Octanoyl-[acyl-carrier protein]:malonyl-CoA C-acyltransferase(decarboxylating, oxoacyl- and enoyl-reducing)
   NAD + octanoyl-ACP -> H+ + NADH + trans-oct-2-enoyl-[acp]  (cytoplasm)
   Genes: KLMA_40526

1129. Octanoyl-[acyl-carrier protein]:malonyl-CoA C-acyltransferase(decarboxylating, oxoacyl- and enoyl-reducing)
   H+ + NADH + trans-oct-2-enoyl-[acp] -> NAD + octanoyl-ACP  (cytoplasm)
   Genes: KLMA_70219

1130. Octanoyl-[acyl-carrier protein]:malonyl-CoA C-acyltransferase(decarboxylating, oxoacyl- and enoyl-reducing)
   NAD + octanoyl-ACP -> H+ + NADH + trans-oct-2-enoyl-[acp]  (cytoplasm)
   Genes: KLMA_70219

1131. Octanoyl-[acyl-carrier protein]:malonyl-CoA C-acyltransferase(decarboxylating, oxoacyl- and enoyl-reducing and thioester-hydrolysing)
   H+ + NADPH + trans-oct-2-enoyl-[acp] -> NADP(+) + octanoyl-ACP  (cytoplasm)
   Genes: KLMA_60271

1132. Decanoyl-[acyl-carrier protein]:malonyl-CoA C-acyltransferase(decarboxylating, oxoacyl- and enoyl-reducing and thioester-hydrolysing)
   NADP(+) + decanoyl-[acp] -> H+ + NADPH + trans-dec-2-enoyl-[acp]  (cytoplasm)
   Genes: KLMA_60271

1133. (3R)-3-Hydroxybutanoyl-[acyl-carrier-protein] hydro-lyase
   H2O + trans-dec-2-enoyl-[acp] -> (3R)-3-hydroxydecanoyl-[acp]  (cytoplasm)
   Genes: KLMA_40526

1134. (3R)-3-Hydroxybutanoyl-[acyl-carrier-protein] hydro-lyase
   (3R)-3-hydroxydecanoyl-[acp] -> H2O + trans-dec-2-enoyl-[acp]  (cytoplasm)
   Genes: KLMA_40526

1135. (3R)-3-Hydroxybutanoyl-[acyl-carrier-protein] hydro-lyase
   H2O + trans-dec-2-enoyl-[acp] -> (3R)-3-hydroxydecanoyl-[acp]  (cytoplasm)
   Genes: KLMA_70219

1136. (3R)-3-Hydroxybutanoyl-[acyl-carrier-protein] hydro-lyase
   (3R)-3-hydroxydecanoyl-[acp] -> H2O + trans-dec-2-enoyl-[acp]  (cytoplasm)
   Genes: KLMA_70219

1137. Decanoyl-[acyl-carrier protein]:malonyl-CoA C-acyltransferase(decarboxylating, oxoacyl- and enoyl-reducing)
   H+ + NADH + trans-dec-2-enoyl-[acp] -> NAD + decanoyl-[acp]  (cytoplasm)
   Genes: KLMA_40526

1138. Decanoyl-[acyl-carrier protein]:malonyl-CoA C-acyltransferase(decarboxylating, oxoacyl- and enoyl-reducing)
   NAD + decanoyl-[acp] -> H+ + NADH + trans-dec-2-enoyl-[acp]  (cytoplasm)
   Genes: KLMA_40526

1139. Decanoyl-[acyl-carrier protein]:malonyl-CoA C-acyltransferase(decarboxylating, oxoacyl- and enoyl-reducing)
   H+ + NADH + trans-dec-2-enoyl-[acp] -> NAD + decanoyl-[acp]  (cytoplasm)
   Genes: KLMA_70219

1140. Decanoyl-[acyl-carrier protein]:malonyl-CoA C-acyltransferase(decarboxylating, oxoacyl- and enoyl-reducing)
   NAD + decanoyl-[acp] -> H+ + NADH + trans-dec-2-enoyl-[acp]  (cytoplasm)
   Genes: KLMA_70219

1141. Decanoyl-[acyl-carrier protein]:malonyl-CoA C-acyltransferase(decarboxylating, oxoacyl- and enoyl-reducing and thioester-hydrolysing)
   H+ + NADPH + trans-dec-2-enoyl-[acp] -> NADP(+) + decanoyl-[acp]  (cytoplasm)
   Genes: KLMA_60271

1142. (3R)-3-Hydroxydodecanoyl-[acyl-carrier-protein]:NADP+ oxidoreductase
   NADP(+) + (R)-3-hydroxydodecanoyl-[acp] -> H+ + NADPH + 3-oxododecanoyl-[acp]  (cytoplasm)
   Genes: KLMA_40526

1143. (3R)-3-Hydroxydodecanoyl-[acyl-carrier-protein]:NADP+ oxidoreductase
   H+ + NADPH + 3-oxododecanoyl-[acp] -> NADP(+) + (R)-3-hydroxydodecanoyl-[acp]  (cytoplasm)
   Genes: KLMA_40526

1144. (3R)-3-Hydroxydodecanoyl-[acyl-carrier-protein]:NADP+ oxidoreductase
   NADP(+) + (R)-3-hydroxydodecanoyl-[acp] -> H+ + NADPH + 3-oxododecanoyl-[acp]  (cytoplasm)
   Genes: KLMA_70219

1145. (3R)-3-Hydroxydodecanoyl-[acyl-carrier-protein]:NADP+ oxidoreductase
   H+ + NADPH + 3-oxododecanoyl-[acp] -> NADP(+) + (R)-3-hydroxydodecanoyl-[acp]  (cytoplasm)
   Genes: KLMA_70219

1146. Tetradecanoyl-[acyl-carrier protein]:malonyl-CoA C-acyltransferase(decarboxylating, oxoacyl- and enoyl-reducing and thioester-hydrolysing)
   NADP(+) + tetradecanoyl-[acp] -> H+ + NADPH + trans-tetradec-2-enoyl-[acp]  (cytoplasm)
   Genes: KLMA_60271

1147. (3R)-3-Hydroxypalmitoyl-[acyl-carrier-protein] hydro-lyase
   H2O + trans-tetradec-2-enoyl-[acp] -> (3R)-3-hydroxytetradecanoyl-[acp]  (cytoplasm)
   Genes: KLMA_40526

1148. (3R)-3-Hydroxypalmitoyl-[acyl-carrier-protein] hydro-lyase
   (3R)-3-hydroxytetradecanoyl-[acp] -> H2O + trans-tetradec-2-enoyl-[acp]  (cytoplasm)
   Genes: KLMA_40526

1149. (3R)-3-Hydroxypalmitoyl-[acyl-carrier-protein] hydro-lyase
   H2O + trans-tetradec-2-enoyl-[acp] -> (3R)-3-hydroxytetradecanoyl-[acp]  (cytoplasm)
   Genes: KLMA_70219

1150. (3R)-3-Hydroxypalmitoyl-[acyl-carrier-protein] hydro-lyase
   (3R)-3-hydroxytetradecanoyl-[acp] -> H2O + trans-tetradec-2-enoyl-[acp]  (cytoplasm)
   Genes: KLMA_70219

1151. Tetradecanoyl-[acyl-carrier protein]:malonyl-CoA C-acyltransferase(decarboxylating, oxoacyl- and enoyl-reducing)
   H+ + NADH + trans-tetradec-2-enoyl-[acp] -> NAD + tetradecanoyl-[acp]  (cytoplasm)
   Genes: KLMA_40526

1152. Tetradecanoyl-[acyl-carrier protein]:malonyl-CoA C-acyltransferase(decarboxylating, oxoacyl- and enoyl-reducing)
   NAD + tetradecanoyl-[acp] -> H+ + NADH + trans-tetradec-2-enoyl-[acp]  (cytoplasm)
   Genes: KLMA_40526

1153. Tetradecanoyl-[acyl-carrier protein]:malonyl-CoA C-acyltransferase(decarboxylating, oxoacyl- and enoyl-reducing)
   H+ + NADH + trans-tetradec-2-enoyl-[acp] -> NAD + tetradecanoyl-[acp]  (cytoplasm)
   Genes: KLMA_70219

1154. Tetradecanoyl-[acyl-carrier protein]:malonyl-CoA C-acyltransferase(decarboxylating, oxoacyl- and enoyl-reducing)
   NAD + tetradecanoyl-[acp] -> H+ + NADH + trans-tetradec-2-enoyl-[acp]  (cytoplasm)
   Genes: KLMA_70219

1155. Tetradecanoyl-[acyl-carrier protein]:malonyl-CoA C-acyltransferase(decarboxylating, oxoacyl- and enoyl-reducing and thioester-hydrolysing)
   H+ + NADPH + trans-tetradec-2-enoyl-[acp] -> NADP(+) + tetradecanoyl-[acp]  (cytoplasm)
   Genes: KLMA_60271

1156. Hexadecanoyl-[acyl-carrier protein:malonyl-CoA C-acyltransferase(decarboxylating, oxoacyl- and enoyl-reducing and thioester-hydrolysing)
   NADP(+) + hexadecanoyl-[acp] -> H+ + NADPH + trans-hexadec-2-enoyl-[acp]  (cytoplasm)
   Genes: KLMA_60271

1157. (3R)-3-Hydroxypalmitoyl-[acyl-carrier-protein] hydro-lyase
   H2O + trans-hexadec-2-enoyl-[acp] -> (3R)-3-hydroxypalmitoyl-[acp]  (cytoplasm)
   Genes: KLMA_40526

1158. (3R)-3-Hydroxypalmitoyl-[acyl-carrier-protein] hydro-lyase
   (3R)-3-hydroxypalmitoyl-[acp] -> H2O + trans-hexadec-2-enoyl-[acp]  (cytoplasm)
   Genes: KLMA_40526

1159. (3R)-3-Hydroxypalmitoyl-[acyl-carrier-protein] hydro-lyase
   H2O + trans-hexadec-2-enoyl-[acp] -> (3R)-3-hydroxypalmitoyl-[acp]  (cytoplasm)
   Genes: KLMA_70219

1160. (3R)-3-Hydroxypalmitoyl-[acyl-carrier-protein] hydro-lyase
   (3R)-3-hydroxypalmitoyl-[acp] -> H2O + trans-hexadec-2-enoyl-[acp]  (cytoplasm)
   Genes: KLMA_70219

1161. Hexadecanoyl-[acyl-carrier protein]:malonyl-CoA C-acyltransferase(decarboxylating, oxoacyl- and enoyl-reducing)
   H+ + NADH + trans-hexadec-2-enoyl-[acp] -> NAD + hexadecanoyl-[acp]  (cytoplasm)
   Genes: KLMA_40526

1162. Oleoyl-[acyl-carrier protein] hydrolase
   H2O + hexadecanoyl-[acp] -> H+ + palmitate + ACP1  (cytoplasm)
   Genes: KLMA_40526

1163. Palmitate:CoA ligase (AMP-forming)
   ATP + CoA + palmitate -> AMP + diphosphate + palmitoyl-CoA  (cytoplasm)
   Genes: KLMA_30088

1164. Palmitoyl-CoA:oxygen 2-oxidoreductase
   H+ + FAD + palmitoyl-CoA -> FADH2 + hexadec-2-enoyl-CoA  (cytoplasm)
   Genes: KLMA_60029

1165. hexadecanoyl-CoA:NADP+ trans-2-oxidoreductase;
   H+ + NADPH + hexadec-2-enoyl-CoA -> NADP(+) + palmitoyl-CoA  (cytoplasm)
   Genes: KLMA_60271

1166. hexadecanoyl-CoA:NADP+ trans-2-oxidoreductase;
   NADP(+) + palmitoyl-CoA -> H+ + NADPH + hexadec-2-enoyl-CoA  (cytoplasm)
   Genes: KLMA_60271

1167. (S)-3-Hydroxyhexadecanoyl-CoA hydro-lyase
   H2O + hexadec-2-enoyl-CoA -> (S)-3-hydroxypalmitoyl-CoA  (cytoplasm)
   Genes: KLMA_70426

1168. (S)-3-Hydroxyhexadecanoyl-CoA:NAD+ oxidoreductase
   NAD + (S)-3-hydroxypalmitoyl-CoA -> H+ + NADH + 3-oxopalmitoyl-CoA  (cytoplasm)
   Genes: KLMA_70426

1169. myristoyl-CoA:acetylCoA C-myristoyltransferase
   CoA + 3-oxopalmitoyl-CoA -> acetyl-CoA + myristoyl-CoA  (cytoplasm)
   Genes: KLMA_20220

1170. Acetyl-CoA hydrolase
   acetyl-CoA + H2O -> H+ + acetate + CoA  (cytoplasm)
   Genes: KLMA_20042

1171. Acetyl-CoA:acetyl-CoA C-acetyltransferase
   2 acetyl-CoA -> CoA + acetoacetyl-CoA  (cytoplasm)
   Genes: KLMA_60383

1172. Acetyl-CoA:acetyl-CoA C-acetyltransferase
   CoA + acetoacetyl-CoA -> 2 acetyl-CoA  (cytoplasm)
   Genes: KLMA_60383

1173. acetyl-CoA:[acyl-carrier-protein] S-acetyltransferase
   acetyl-CoA + ACP1 -> CoA + acetyl-ACP  (cytoplasm)
   Genes: KLMA_40526

1174. Acyl-[acyl-carrier-protein]:malonyl-[acyl-carrier-protein] C-acyltransferase (decarboxylating)
   acetyl-ACP + carboxyacetyl-ACP -> CO2 + ACP1 + acetoacetyl-[acp]  (cytoplasm)
   Genes: KLMA_70184

1175. acetyl-CoA:[acyl-carrier-protein] S-acetyltransferase
   acetyl-CoA + ACP1 -> CoA + acetyl-ACP  (cytoplasm)
   Genes: KLMA_70219

1176. Malonyl-CoA:[acyl-carrier-protein] S-malonyltransferase
   H+ + ACP1 + malonyl-CoA -> CoA + carboxyacetyl-ACP  (cytoplasm)
   Genes: KLMA_40526

1177. Malonyl-CoA:[acyl-carrier-protein] S-malonyltransferase
   CoA + carboxyacetyl-ACP -> H+ + ACP1 + malonyl-CoA  (cytoplasm)
   Genes: KLMA_40526

1178. Malonyl-CoA:[acyl-carrier-protein] S-malonyltransferase
   H+ + ACP1 + malonyl-CoA -> CoA + carboxyacetyl-ACP  (cytoplasm)
   Genes: KLMA_70219

1179. Malonyl-CoA:[acyl-carrier-protein] S-malonyltransferase
   CoA + carboxyacetyl-ACP -> H+ + ACP1 + malonyl-CoA  (cytoplasm)
   Genes: KLMA_70219

1180. Malonyl-CoA:[acyl-carrier-protein] S-malonyltransferase
   H+ + ACP1 + malonyl-CoA -> CoA + carboxyacetyl-ACP  (cytoplasm)
   Genes: KLMA_20796

1181. Malonyl-CoA:[acyl-carrier-protein] S-malonyltransferase
   CoA + carboxyacetyl-ACP -> H+ + ACP1 + malonyl-CoA  (cytoplasm)
   Genes: KLMA_20796

1182. Acetyl-CoA:carbon-dioxide ligase (ADP-forming)
   malonyl-CoA + holo-[carboxylase] -> acetyl-CoA + carboxybiotin-carboxyl-carrier protein  (cytoplasm)
   Genes: KLMA_60469

1183. Acetyl-CoA:carbon-dioxide ligase (ADP-forming)
   acetyl-CoA + carboxybiotin-carboxyl-carrier protein -> malonyl-CoA + holo-[carboxylase]  (cytoplasm)
   Genes: KLMA_60469

1184. biotin-carboxyl-carrier-protein:carbon-dioxide ligase (ADP-forming)
   ATP + bicarbonate + holo-[carboxylase] -> H+ + ADP + phosphate + carboxybiotin-carboxyl-carrier protein  (cytoplasm)
   Genes: KLMA_60469

1185. biotin-carboxyl-carrier-protein:carbon-dioxide ligase (ADP-forming)
   H+ + ADP + phosphate + carboxybiotin-carboxyl-carrier protein -> ATP + bicarbonate + holo-[carboxylase]  (cytoplasm)
   Genes: KLMA_60469

1186. hydrogen-carbonate:L-glutamine amido-ligase (ADP-forming, carbamate-phosphorylating)
   2 ATP + H2O + bicarbonate + L-glutamine -> 2 H+ + 2 ADP + phosphate + L-glutamate + carbamoyl phosphate  (cytoplasm)
   Genes: KLMA_60286 and KLMA_80178

1187. carbamoyl-phosphate:L-aspartate carbamoyltransferase
   L-aspartate + carbamoyl phosphate -> H+ + phosphate + N-carbamoyl-L-aspartate  (cytoplasm)
   Genes: KLMA_60286

1188. (S)-dihydroorotate amidohydrolase
   H+ + N-carbamoyl-L-aspartate -> H2O + (S)-dihydroorotate  (cytoplasm)
   Genes: KLMA_60286

1189. (S)-dihydroorotate amidohydrolase
   H2O + (S)-dihydroorotate -> H+ + N-carbamoyl-L-aspartate  (cytoplasm)
   Genes: KLMA_60286

1190. (S)-dihydroorotate amidohydrolase
   H+ + N-carbamoyl-L-aspartate -> H2O + (S)-dihydroorotate  (cytoplasm)
   Genes: KLMA_80178

1191. (S)-dihydroorotate amidohydrolase
   H2O + (S)-dihydroorotate -> H+ + N-carbamoyl-L-aspartate  (cytoplasm)
   Genes: KLMA_80178

1192. (S)-dihydroorotate amidohydrolase
   H+ + N-carbamoyl-L-aspartate -> H2O + (S)-dihydroorotate  (cytoplasm)
   Genes: KLMA_60037

1193. (S)-dihydroorotate amidohydrolase
   H2O + (S)-dihydroorotate -> H+ + N-carbamoyl-L-aspartate  (cytoplasm)
   Genes: KLMA_60037

1194. (S)-dihydroorotate amidohydrolase
   H+ + N-carbamoyl-L-aspartate -> H2O + (S)-dihydroorotate  (cytoplasm)
   Genes: KLMA_10633

1195. (S)-dihydroorotate amidohydrolase
   H2O + (S)-dihydroorotate -> H+ + N-carbamoyl-L-aspartate  (cytoplasm)
   Genes: KLMA_10633

1196. carbamoyl-phosphate:L-aspartate carbamoyltransferase
   L-aspartate + carbamoyl phosphate -> H+ + phosphate + N-carbamoyl-L-aspartate  (cytoplasm)
   Genes: KLMA_80178

1197. carbamoyl-phosphate:L-aspartate carbamoyltransferase
   L-aspartate + carbamoyl phosphate -> H+ + phosphate + N-carbamoyl-L-aspartate  (cytoplasm)
   Genes: KLMA_60037

1198. Carbamoyl-phosphate:L-ornithine carbamoyltransferase
   carbamoyl phosphate + L-ornithine -> phosphate + L-citrulline  (cytoplasm)
   Genes: KLMA_30168

1199. L-Citrulline:L-aspartate ligase (AMP-forming)
   ATP + L-aspartate + L-citrulline -> H+ + AMP + diphosphate + (N(omega)-L-arginino)succinic acid  (cytoplasm)
   Genes: KLMA_10180

1200. 2-(Nomega-L-arginino)succinate arginine-lyase (fumarate-forming)
   (N(omega)-L-arginino)succinic acid -> fumarate + L-arginine  (cytoplasm)
   Genes: KLMA_10433

1201. succinate:NAD+ oxidoreductase
   H+ + NADH + fumarate -> NAD + succinate  (cytoplasm)
   Genes: KLMA_30274

1202. Arg_synthesis
   ATP + L-arginine + s_1583 -> H+ + AMP + diphosphate + s_0428  (cytoplasm)

1203. r_KLMA_10008_peptide_translation
   1231 ATP + 2462 H2O + 1231 GTP + 47 Val-tRNA(Val) + 48 Ile-tRNA(Ile) + 69 Leu-tRNA(Leu) + 17 Trp-tRNA(Trp) + 24 Met-tRNA(Met) + 12 Cys-tRNA(Cys) + 8 His-tRNA(His) + 31 Tyr-tRNA(Tyr) + 49 Ala-tRNA(Ala) + 21 Asn-tRNA(Asn) + 20 Gln-tRNA(Gln) + 41 Gly-tRNA(Gly) + 28 Lys-tRNA(Lys) + 35 Phe-tRNA(Phe) + 18 Pro-tRNA(Pro) + 43 Ser-tRNA(Ser) + 36 Thr-tRNA(Thr) + 20 Asp-tRNA(Asp) + 25 s_0428 + 23 s_0748 -> 2462 H+ + 1231 ADP + 2462 phosphate + 1231 GDP + 47 tRNA(Val), cytoplasmic + 48 tRNA(Ile), cytoplasmic + 69 tRNA(Leu), cytoplasmic + 17 tRNA(Trp), cytoplasmic + 24 tRNA(Met), cytoplasmic + 12 tRNA(Cys), cytoplasmic + 8 tRNA(His), cytoplasmic + 31 tRNA(Tyr), cytoplasmic + 49 tRNA(Ala), cytoplasmic + 21 tRNA(Asn), cytoplasmic + 20 tRNA(Gln), cytoplasmic + 41 tRNA(Gly), cytoplasmic + 28 tRNA(Lys), cytoplasmic + 35 tRNA(Phe), cytoplasmic + 18 tRNA(Pro), cytoplasmic + 43 tRNA(Ser), cytoplasmic + 36 tRNA(Thr), cytoplasmic + 20 tRNA(Asp), cytoplasmic + KLMA 10008 peptide + 25 s_1583 + 23 s_1591  (cytoplasm)

1204. KLMA_10008_Post_translation_PSTA_sec_RAC_complex
   KLMA 10008 peptide -> KLMA 10008 translocate 1  (cytoplasm)

1205. KLMA_10008_Post_translation_PSTA_sec_Ssa1_Ydj1_Snl1_complex
   ATP + H2O + KLMA 10008 translocate 1 -> H+ + ADP + phosphate + KLMA 10008 translocate 2  (cytoplasm)

1206. KLMA_10008_Post_translation_PSTA_sec_SEC61SEC63C_complex
   KLMA 10008 translocate 2 -> KLMA 10008 translocate 3  (cytoplasm)

1207. L-Asparagine:tRNA(Asn) ligase (AMP-forming)
   ATP + L-asparagine + tRNA(Asn), cytoplasmic -> AMP + diphosphate + Asn-tRNA(Asn)  (cytoplasm)
   Genes: KLMA_10434

1208. r_KLMA_10009_peptide_translation
   1023 ATP + 2046 H2O + 1023 GTP + 40 Val-tRNA(Val) + 37 Ile-tRNA(Ile) + 55 Leu-tRNA(Leu) + 15 Trp-tRNA(Trp) + 18 Met-tRNA(Met) + 8 Cys-tRNA(Cys) + 11 His-tRNA(His) + 17 Tyr-tRNA(Tyr) + 49 Ala-tRNA(Ala) + 12 Asn-tRNA(Asn) + 17 Gln-tRNA(Gln) + 47 Gly-tRNA(Gly) + 17 Lys-tRNA(Lys) + 37 Phe-tRNA(Phe) + 23 Pro-tRNA(Pro) + 50 Ser-tRNA(Ser) + 24 Thr-tRNA(Thr) + 9 Asp-tRNA(Asp) + 14 s_0428 + 11 s_0748 -> 2046 H+ + 1023 ADP + 2046 phosphate + 1023 GDP + 40 tRNA(Val), cytoplasmic + 37 tRNA(Ile), cytoplasmic + 55 tRNA(Leu), cytoplasmic + 15 tRNA(Trp), cytoplasmic + 18 tRNA(Met), cytoplasmic + 8 tRNA(Cys), cytoplasmic + 11 tRNA(His), cytoplasmic + 17 tRNA(Tyr), cytoplasmic + 49 tRNA(Ala), cytoplasmic + 12 tRNA(Asn), cytoplasmic + 17 tRNA(Gln), cytoplasmic + 47 tRNA(Gly), cytoplasmic + 17 tRNA(Lys), cytoplasmic + 37 tRNA(Phe), cytoplasmic + 23 tRNA(Pro), cytoplasmic + 50 tRNA(Ser), cytoplasmic + 24 tRNA(Thr), cytoplasmic + 9 tRNA(Asp), cytoplasmic + KLMA 10009 peptide + 14 s_1583 + 11 s_1591  (cytoplasm)

1209. KLMA_10009 signal peptide recognition
   KLMA 10009 peptide -> KLMA 10009 translocate 1  (cytoplasm)

1210. KLMA_10009 signal peptide recognition
   KLMA 10009 translocate 1 -> KLMA 10009 translocate 2  (cytoplasm)

1211. Biding of KLMA_10009-SRPC-SRC to the translocator SEC61C SRCPC and SRC dissociation
   2 H2O + 2 GTP + KLMA 10009 translocate 2 -> H+ + 2 phosphate + 2 GDP + KLMA 10009 translocate 3  (cytoplasm)

1212. Biding of KLMA_10009-SRPC-SRC to the translocator SEC61C alternative SRCPC and SRC dissociation
   2 H2O + 2 GTP + KLMA 10009 translocate 2 -> H+ + 2 phosphate + 2 GDP + KLMA 10009 translocate 3  (cytoplasm)

1213. L-Asparagine:tRNA(Asn) ligase (AMP-forming)
   ATP + L-asparagine + tRNA(Asn), cytoplasmic -> AMP + diphosphate + Asn-tRNA(Asn)  (cytoplasm)
   Genes: KLMA_10564

1214. r_KLMA_10010_peptide_translation
   1241 ATP + 2482 H2O + 1241 GTP + 54 Val-tRNA(Val) + 50 Ile-tRNA(Ile) + 57 Leu-tRNA(Leu) + 18 Trp-tRNA(Trp) + 28 Met-tRNA(Met) + 11 Cys-tRNA(Cys) + 6 His-tRNA(His) + 32 Tyr-tRNA(Tyr) + 44 Ala-tRNA(Ala) + 21 Asn-tRNA(Asn) + 22 Gln-tRNA(Gln) + 40 Gly-tRNA(Gly) + 35 Lys-tRNA(Lys) + 34 Phe-tRNA(Phe) + 21 Pro-tRNA(Pro) + 47 Ser-tRNA(Ser) + 37 Thr-tRNA(Thr) + 22 Asp-tRNA(Asp) + 19 s_0428 + 22 s_0748 -> 2482 H+ + 1241 ADP + 2482 phosphate + 1241 GDP + 54 tRNA(Val), cytoplasmic + 50 tRNA(Ile), cytoplasmic + 57 tRNA(Leu), cytoplasmic + 18 tRNA(Trp), cytoplasmic + 28 tRNA(Met), cytoplasmic + 11 tRNA(Cys), cytoplasmic + 6 tRNA(His), cytoplasmic + 32 tRNA(Tyr), cytoplasmic + 44 tRNA(Ala), cytoplasmic + 21 tRNA(Asn), cytoplasmic + 22 tRNA(Gln), cytoplasmic + 40 tRNA(Gly), cytoplasmic + 35 tRNA(Lys), cytoplasmic + 34 tRNA(Phe), cytoplasmic + 21 tRNA(Pro), cytoplasmic + 47 tRNA(Ser), cytoplasmic + 37 tRNA(Thr), cytoplasmic + 22 tRNA(Asp), cytoplasmic + KLMA 10010 peptide + 19 s_1583 + 22 s_1591  (cytoplasm)

1215. KLMA_10010_Post_translation_PSTA_sec_RAC_complex
   KLMA 10010 peptide -> KLMA 10010 translocate 1  (cytoplasm)

1216. KLMA_10010_Post_translation_PSTA_sec_Ssa1_Ydj1_Snl1_complex
   ATP + H2O + KLMA 10010 translocate 1 -> H+ + ADP + phosphate + KLMA 10010 translocate 2  (cytoplasm)

1217. KLMA_10010_Post_translation_PSTA_sec_SEC61SEC63C_complex
   KLMA 10010 translocate 2 -> KLMA 10010 translocate 3  (cytoplasm)

1218. L-Aspartate:tRNA(Asp) ligase (AMP-forming)
   ATP + L-aspartate + tRNA(Asp), cytoplasmic -> AMP + diphosphate + Asp-tRNA(Asp)  (cytoplasm)
   Genes: KLMA_10670

1219. r_KLMA_10012_peptide_translation
   2553 ATP + 5106 H2O + 2553 GTP + 80 Val-tRNA(Val) + 100 Ile-tRNA(Ile) + 99 Leu-tRNA(Leu) + 7 Trp-tRNA(Trp) + 19 Met-tRNA(Met) + 25 Cys-tRNA(Cys) + 23 His-tRNA(His) + 43 Tyr-tRNA(Tyr) + 76 Ala-tRNA(Ala) + 61 Asn-tRNA(Asn) + 40 Gln-tRNA(Gln) + 123 Gly-tRNA(Gly) + 91 Lys-tRNA(Lys) + 56 Phe-tRNA(Phe) + 55 Pro-tRNA(Pro) + 85 Ser-tRNA(Ser) + 80 Thr-tRNA(Thr) + 65 Asp-tRNA(Asp) + 53 s_0428 + 95 s_0748 -> 5106 H+ + 2553 ADP + 5106 phosphate + 2553 GDP + 80 tRNA(Val), cytoplasmic + 100 tRNA(Ile), cytoplasmic + 99 tRNA(Leu), cytoplasmic + 7 tRNA(Trp), cytoplasmic + 19 tRNA(Met), cytoplasmic + 25 tRNA(Cys), cytoplasmic + 23 tRNA(His), cytoplasmic + 43 tRNA(Tyr), cytoplasmic + 76 tRNA(Ala), cytoplasmic + 61 tRNA(Asn), cytoplasmic + 40 tRNA(Gln), cytoplasmic + 123 tRNA(Gly), cytoplasmic + 91 tRNA(Lys), cytoplasmic + 56 tRNA(Phe), cytoplasmic + 55 tRNA(Pro), cytoplasmic + 85 tRNA(Ser), cytoplasmic + 80 tRNA(Thr), cytoplasmic + 65 tRNA(Asp), cytoplasmic + KLMA 10012 peptide + 53 s_1583 + 95 s_1591  (cytoplasm)

1220. KLMA_10012 folding into c
   KLMA 10012 peptide -> KLMA 10012 folding  (cytoplasm)

1221. r_0857_1_complex_formation
   KLMA 10012 folding -> r 0857 1 complex  (cytoplasm)

1222. KLMA_10012 Misfolding
   KLMA 10012 folding -> KLMA 10012 misfolding  (cytoplasm)

1223. KLMA_10012 Misfolding
   KLMA 10012 misfolding -> KLMA 10012 subunit  (cytoplasm)

1224. r_KLMA_10012_subunit_degradation
   1657 ATP + 1657 H2O + KLMA 10012 subunit -> 1657 H+ + 1657 ADP + 1657 phosphate + 123 L-glycine + 85 L-serine + 95 L-glutamate + 40 L-glutamine + 65 L-aspartate + 76 L-alanine + 61 L-asparagine + 53 L-arginine + 80 L-threonine + 25 L-cysteine + 7 L-tryptophan + 19 L-methionine + 99 L-leucine + 80 L-valine + 100 L-isoleucine + 91 L-lysine + 55 L-proline + 23 L-histidine + 56 L-phenylalanine + 43 L-tyrosine  (cytoplasm)

1225. L-Asparagine amidohydrolase
   H2O + L-asparagine -> ammonium + L-aspartate  (cytoplasm)
   Genes: KLMA_50345

1226. IMP:L-aspartate ligase (GDP-forming)
   GTP + IMP + L-aspartate -> 3 H+ + phosphate + GDP + adenylo-succinate  (cytoplasm)
   Genes: KLMA_50610

1227. N6-(1,2-dicarboxyethyl)AMP AMP-lyase (fumarate-forming)
   adenylo-succinate -> AMP + fumarate  (cytoplasm)
   Genes: KLMA_30075

1228. L-aspartate:ammonia ligase (AMP-forming)
   ATP + ammonium + L-aspartate -> H+ + AMP + diphosphate + L-asparagine  (cytoplasm)
   Genes: KLMA_70281

1229. L-aspartate:ammonia ligase (AMP-forming)
   ATP + ammonium + L-aspartate -> H+ + AMP + diphosphate + L-asparagine  (cytoplasm)
   Genes: KLMA_20665

1230. L-aspartate:L-glutamine amido-ligase (AMP-forming)
   ATP + H2O + L-glutamine + L-aspartate -> H+ + AMP + diphosphate + L-glutamate + L-asparagine  (cytoplasm)
   Genes: KLMA_70281

1231. L-Phenylalanine:2-oxoglutarate aminotransferase
   L-glutamate + keto-phenylpyruvate -> 2-oxoglutarate + L-phenylalanine  (cytoplasm)
   Genes: KLMA_20153

1232. L-erythro-4-hydroxyglutamate:2-oxoglutarate aminotransferase
   2-oxoglutarate + erythro-4-hydroxy-L-glutamic acid -> H+ + L-glutamate + D-4-hydroxy-2-oxoglutarate  (cytoplasm)
   Genes: KLMA_40083

1233. L-Phenylalanine:2-oxoglutarate aminotransferase
   L-glutamate + keto-phenylpyruvate -> 2-oxoglutarate + L-phenylalanine  (cytoplasm)
   Genes: KLMA_40083

1234. 5-Amino-2-oxopentanoate:2-oxoglutarate aminotransferase
   2-oxoglutarate + L-histidinol phosphate -> L-glutamate + 3-(imidazol-4-yl)-2-oxopropyl dihydrogen phosphate  (cytoplasm)
   Genes: KLMA_80165

1235. D-erythro-1-(Imidazol-4-yl)glycerol 3-phosphate hydro-lyase
   H2O + 3-(imidazol-4-yl)-2-oxopropyl dihydrogen phosphate -> D-erythro-1-(imidazol-4-yl)glycerol 3-phosphate  (cytoplasm)
   Genes: KLMA_50038

1236. D-erythro-1-(Imidazol-4-yl)glycerol 3-phosphate hydro-lyase
   D-erythro-1-(imidazol-4-yl)glycerol 3-phosphate -> H2O + 3-(imidazol-4-yl)-2-oxopropyl dihydrogen phosphate  (cytoplasm)
   Genes: KLMA_50038

1237. L-Phenylalanine:2-oxoglutarate aminotransferase
   L-glutamate + keto-phenylpyruvate -> 2-oxoglutarate + L-phenylalanine  (cytoplasm)
   Genes: KLMA_20259

1238. L-Phenylalanine:2-oxoglutarate aminotransferase
   2-oxoglutarate + L-phenylalanine -> L-glutamate + keto-phenylpyruvate  (cytoplasm)
   Genes: KLMA_20153

1239. phenylpyruvate carboxy-lyase (phenylacetaldehyde-forming)
   H+ + keto-phenylpyruvate -> CO2 + phenylacetaldehyde  (cytoplasm)
   Genes: KLMA_20597

1240. Phenylacetaldehyde:NAD+ oxidoreductase
   H2O + NAD + phenylacetaldehyde -> 2 H+ + NADH + phenylacetic acid  (cytoplasm)
   Genes: KLMA_20673

1241. Phenylacetaldehyde:NAD+ oxidoreductase
   2 H+ + NADH + phenylacetic acid -> H2O + NAD + phenylacetaldehyde  (cytoplasm)
   Genes: KLMA_20673

1242. Phenylacetaldehyde:NAD+ oxidoreductase
   H2O + NAD + phenylacetaldehyde -> 2 H+ + NADH + phenylacetic acid  (cytoplasm)
   Genes: KLMA_50012

1243. Phenylacetaldehyde:NAD+ oxidoreductase
   2 H+ + NADH + phenylacetic acid -> H2O + NAD + phenylacetaldehyde  (cytoplasm)
   Genes: KLMA_50012

1244. Phenylacetaldehyde:NAD+ oxidoreductase
   H2O + NAD + phenylacetaldehyde -> 2 H+ + NADH + phenylacetic acid  (cytoplasm)
   Genes: KLMA_40404

1245. Phenylacetaldehyde:NAD+ oxidoreductase
   2 H+ + NADH + phenylacetic acid -> H2O + NAD + phenylacetaldehyde  (cytoplasm)
   Genes: KLMA_40404

1246. Phenylacetaldehyde:NAD+ oxidoreductase
   H2O + NAD + phenylacetaldehyde -> 2 H+ + NADH + phenylacetic acid  (cytoplasm)
   Genes: KLMA_10742

1247. Phenylacetaldehyde:NAD+ oxidoreductase
   2 H+ + NADH + phenylacetic acid -> H2O + NAD + phenylacetaldehyde  (cytoplasm)
   Genes: KLMA_10742

1248. Phenylacetaldehyde:NAD+ oxidoreductase
   H2O + NAD + phenylacetaldehyde -> 2 H+ + NADH + phenylacetic acid  (cytoplasm)
   Genes: KLMA_20672

1249. Phenylacetaldehyde:NAD+ oxidoreductase
   2 H+ + NADH + phenylacetic acid -> H2O + NAD + phenylacetaldehyde  (cytoplasm)
   Genes: KLMA_20672

1250. Aldehyde:NADP+ oxidoreductase
   H2O + NADP(+) + phenylacetaldehyde -> 2 H+ + NADPH + phenylacetic acid  (cytoplasm)
   Genes: KLMA_20673

1251. Aldehyde:NADP+ oxidoreductase
   2 H+ + NADPH + phenylacetic acid -> H2O + NADP(+) + phenylacetaldehyde  (cytoplasm)
   Genes: KLMA_20673

1252. trans-Dec-2-enoyl-CoA reductase
   NADP(+) + decanoyl-CoA -> H+ + NADPH + trans-dec-2-enoyl-CoA  (cytoplasm)
   Genes: KLMA_60271

1253. (S)-Hydroxydecanoyl-CoA hydro-lyase
   H2O + trans-dec-2-enoyl-CoA -> (R)-3-hydroxydecanoyl-CoA  (cytoplasm)
   Genes: KLMA_70426

1254. (S)-hydroxydecanoyl-CoA:NAD+ oxidoreductase
   NAD + (R)-3-hydroxydecanoyl-CoA -> H+ + NADH + 3-oxodecanoyl-CoA  (cytoplasm)
   Genes: KLMA_70426

1255. (S)-hydroxydecanoyl-CoA:NAD+ oxidoreductase
   H+ + NADH + 3-oxodecanoyl-CoA -> NAD + (R)-3-hydroxydecanoyl-CoA  (cytoplasm)
   Genes: KLMA_70426

1256. (S)-hydroxydecanoyl-CoA:NAD+ oxidoreductase
   NAD + (R)-3-hydroxydecanoyl-CoA -> H+ + NADH + 3-oxodecanoyl-CoA  (cytoplasm)
   Genes: KLMA_30357

1257. (S)-hydroxydecanoyl-CoA:NAD+ oxidoreductase
   H+ + NADH + 3-oxodecanoyl-CoA -> NAD + (R)-3-hydroxydecanoyl-CoA  (cytoplasm)
   Genes: KLMA_30357

1258. (S)-Hydroxydecanoyl-CoA hydro-lyase
   (R)-3-hydroxydecanoyl-CoA -> H2O + trans-dec-2-enoyl-CoA  (cytoplasm)
   Genes: KLMA_70426

1259. trans-Dec-2-enoyl-CoA reductase
   H+ + NADPH + trans-dec-2-enoyl-CoA -> NADP(+) + decanoyl-CoA  (cytoplasm)
   Genes: KLMA_60271

1260. trans-Dodec-2-enoyl-CoA reductase
   NADP(+) + lauroyl-CoA -> H+ + NADPH + trans-dodec-2-enoyl-CoA  (cytoplasm)
   Genes: KLMA_60271

1261. (S)-3-Hydroxydodecanoyl-CoA hydro-lyase
   H2O + trans-dodec-2-enoyl-CoA -> (R)-3-hydroxylauroyl-CoA  (cytoplasm)
   Genes: KLMA_70426

1262. (S)-3-Hydroxydodecanoyl-CoA hydro-lyase
   (R)-3-hydroxylauroyl-CoA -> H2O + trans-dodec-2-enoyl-CoA  (cytoplasm)
   Genes: KLMA_70426

1263. trans-Dodec-2-enoyl-CoA reductase
   H+ + NADPH + trans-dodec-2-enoyl-CoA -> NADP(+) + lauroyl-CoA  (cytoplasm)
   Genes: KLMA_60271

1264. Lauroyl-CoA:(acceptor) 2,3-oxidoreductase
   H+ + FAD + lauroyl-CoA -> FADH2 + trans-dodec-2-enoyl-CoA  (cytoplasm)
   Genes: KLMA_60029

1265. Lauroyl-CoA:(acceptor) 2,3-oxidoreductase
   H+ + FAD + lauroyl-CoA -> FADH2 + trans-dodec-2-enoyl-CoA  (cytoplasm)
   Genes: KLMA_20263

1266. trans-Hex-2-enoyl-CoA reductase
   NADP(+) + hexanoyl-CoA -> H+ + NADPH + trans-hex-2-enoyl-CoA  (cytoplasm)
   Genes: KLMA_60271

1267. (S)-Hydroxyhexanoyl-CoA hydro-lyase
   H2O + trans-hex-2-enoyl-CoA -> (S)-hydroxyhexanoyl-CoA  (cytoplasm)
   Genes: KLMA_70426

1268. (S)-hydroxyhexanoyl-CoA:NAD+ oxidoreductase
   NAD + (S)-hydroxyhexanoyl-CoA -> H+ + NADH + 3-oxohexanoyl-CoA  (cytoplasm)
   Genes: KLMA_70426

1269. (S)-hydroxyhexanoyl-CoA:NAD+ oxidoreductase
   H+ + NADH + 3-oxohexanoyl-CoA -> NAD + (S)-hydroxyhexanoyl-CoA  (cytoplasm)
   Genes: KLMA_70426

1270. (S)-hydroxyhexanoyl-CoA:NAD+ oxidoreductase
   NAD + (S)-hydroxyhexanoyl-CoA -> H+ + NADH + 3-oxohexanoyl-CoA  (cytoplasm)
   Genes: KLMA_30357

1271. (S)-hydroxyhexanoyl-CoA:NAD+ oxidoreductase
   H+ + NADH + 3-oxohexanoyl-CoA -> NAD + (S)-hydroxyhexanoyl-CoA  (cytoplasm)
   Genes: KLMA_30357

1272. (S)-Hydroxyhexanoyl-CoA hydro-lyase
   (S)-hydroxyhexanoyl-CoA -> H2O + trans-hex-2-enoyl-CoA  (cytoplasm)
   Genes: KLMA_70426

1273. trans-Hex-2-enoyl-CoA reductase
   H+ + NADPH + trans-hex-2-enoyl-CoA -> NADP(+) + hexanoyl-CoA  (cytoplasm)
   Genes: KLMA_60271

1274. trans-Oct-2-enoyl-CoA reductase
   NADP(+) + octanoyl-CoA -> H+ + NADPH + trans-oct-2-enoyl-CoA  (cytoplasm)
   Genes: KLMA_60271

1275. (S)-Hydroxyoctanoyl-CoA hydro-lyase
   H2O + trans-oct-2-enoyl-CoA -> (S)-3-hydroxyoctanoyl-CoA  (cytoplasm)
   Genes: KLMA_70426

1276. (S)-hydroxyoctanoyl-CoA:NAD+ oxidoreductase
   NAD + (S)-3-hydroxyoctanoyl-CoA -> H+ + NADH + 3-oxooctanoyl-CoA  (cytoplasm)
   Genes: KLMA_70426

1277. (S)-hydroxyoctanoyl-CoA:NAD+ oxidoreductase
   H+ + NADH + 3-oxooctanoyl-CoA -> NAD + (S)-3-hydroxyoctanoyl-CoA  (cytoplasm)
   Genes: KLMA_70426

1278. (S)-hydroxyoctanoyl-CoA:NAD+ oxidoreductase
   NAD + (S)-3-hydroxyoctanoyl-CoA -> H+ + NADH + 3-oxooctanoyl-CoA  (cytoplasm)
   Genes: KLMA_30357

1279. (S)-hydroxyoctanoyl-CoA:NAD+ oxidoreductase
   H+ + NADH + 3-oxooctanoyl-CoA -> NAD + (S)-3-hydroxyoctanoyl-CoA  (cytoplasm)
   Genes: KLMA_30357

1280. (S)-Hydroxyoctanoyl-CoA hydro-lyase
   (S)-3-hydroxyoctanoyl-CoA -> H2O + trans-oct-2-enoyl-CoA  (cytoplasm)
   Genes: KLMA_70426

1281. trans-Oct-2-enoyl-CoA reductase
   H+ + NADPH + trans-oct-2-enoyl-CoA -> NADP(+) + octanoyl-CoA  (cytoplasm)
   Genes: KLMA_60271

1282. trans-Tetradec-2-enoyl-CoA reductase
   NADP(+) + myristoyl-CoA -> H+ + NADPH + trans-tetradec-2-enoyl-CoA  (cytoplasm)
   Genes: KLMA_60271

1283. (S)-3-Hydroxytetradecanoyl-CoA hydro-lyase
   H2O + trans-tetradec-2-enoyl-CoA -> (S)-3-hydroxytetradecanoyl-CoA  (cytoplasm)
   Genes: KLMA_70426

1284. (S)-3-Hydroxytetradecanoyl-CoA:NAD+ oxidoreductase
   NAD + (S)-3-hydroxytetradecanoyl-CoA -> H+ + NADH + 3-oxotetradecanoyl-CoA  (cytoplasm)
   Genes: KLMA_70426

1285. (S)-3-Hydroxytetradecanoyl-CoA:NAD+ oxidoreductase
   H+ + NADH + 3-oxotetradecanoyl-CoA -> NAD + (S)-3-hydroxytetradecanoyl-CoA  (cytoplasm)
   Genes: KLMA_70426

1286. (S)-3-Hydroxytetradecanoyl-CoA:NAD+ oxidoreductase
   NAD + (S)-3-hydroxytetradecanoyl-CoA -> H+ + NADH + 3-oxotetradecanoyl-CoA  (cytoplasm)
   Genes: KLMA_30357

1287. (S)-3-Hydroxytetradecanoyl-CoA:NAD+ oxidoreductase
   H+ + NADH + 3-oxotetradecanoyl-CoA -> NAD + (S)-3-hydroxytetradecanoyl-CoA  (cytoplasm)
   Genes: KLMA_30357

1288. (S)-3-Hydroxytetradecanoyl-CoA hydro-lyase
   (S)-3-hydroxytetradecanoyl-CoA -> H2O + trans-tetradec-2-enoyl-CoA  (cytoplasm)
   Genes: KLMA_70426

1289. trans-Tetradec-2-enoyl-CoA reductase
   H+ + NADPH + trans-tetradec-2-enoyl-CoA -> NADP(+) + myristoyl-CoA  (cytoplasm)
   Genes: KLMA_60271

1290. Tetradecanoyl-CoA:(acceptor) 2,3-oxidoreductase
   H+ + FAD + myristoyl-CoA -> FADH2 + trans-tetradec-2-enoyl-CoA  (cytoplasm)
   Genes: KLMA_60029

1291. Tetradecanoyl-CoA:(acceptor) 2,3-oxidoreductase
   H+ + FAD + myristoyl-CoA -> FADH2 + trans-tetradec-2-enoyl-CoA  (cytoplasm)
   Genes: KLMA_20263

1292. myristoyl-CoA:acetylCoA C-myristoyltransferase
   acetyl-CoA + myristoyl-CoA -> CoA + 3-oxopalmitoyl-CoA  (cytoplasm)
   Genes: KLMA_20220

1293. (S)-3-Hydroxyhexadecanoyl-CoA:NAD+ oxidoreductase
   H+ + NADH + 3-oxopalmitoyl-CoA -> NAD + (S)-3-hydroxypalmitoyl-CoA  (cytoplasm)
   Genes: KLMA_70426